EMBL GEMs Ruminococcus torques ATCC 27756: Transport, Inner Membrane
Organism: Ruminococcus torques ATCC 27756
81 reactions and 24 genes.
The model file names no subsystems; reactions are grouped by the subsystem or pathway that their identifiers have in BiGG, VMH, KEGG or MetaCyc, so a group may be only a fragment of its pathway.

- 1,2-Diacyl-sn-glycerol (didodecanoyl, n-C12:0) [periplasm] → 1,2-Diacyl-sn-glycerol (didodecanoyl, n-C12:0) [cytosol]. 1,2 diacylglycerol transport via flipping (periplasm to cytoplasm, n-C12:0), no gene assigned.
- 1,2-Diacyl-sn-glycerol (ditetradecanoyl, n-C14:0) [periplasm] → 1,2-Diacyl-sn-glycerol (ditetradecanoyl, n-C14:0) [cytosol]. 1,2 diacylglycerol transport via flipping (periplasm to cytoplasm, n-C14:0), no gene assigned.
- 1,2-Diacyl-sn-glycerol (ditetradec-7-enoyl, n-C14:1) [periplasm] → 1,2-Diacyl-sn-glycerol (ditetradec-7-enoyl, n-C14:1) [cytosol]. 1,2 diacylglycerol transport via flipping (periplasm to cytoplasm, n-C14:1), no gene assigned.
- 1,2-Diacyl-sn-glycerol (dihexadecanoyl, n-C16:0) [periplasm] → 1,2-Diacyl-sn-glycerol (dihexadecanoyl, n-C16:0) [cytosol]. 1,2 diacylglycerol transport via flipping (periplasm to cytoplasm, n-C16:0), no gene assigned.
- 1,2-Diacyl-sn-glycerol (dihexadec-9-enoyl, n-C16:1) [periplasm] → 1,2-Diacyl-sn-glycerol (dihexadec-9-enoyl, n-C16:1) [cytosol]. 1,2 diacylglycerol transport via flipping (periplasm to cytoplasm, n-C16:1), no gene assigned.
- 1,2-Diacyl-sn-glycerol (dioctadecanoyl, n-C18:0) [periplasm] → 1,2-Diacyl-sn-glycerol (dioctadecanoyl, n-C18:0) [cytosol]. 1,2 diacylglycerol transport via flipping (periplasm to cytoplasm, n-C18:0), no gene assigned.
- 1,2-Diacyl-sn-glycerol (dioctadec-11-enoyl, n-C18:1) [periplasm] → 1,2-Diacyl-sn-glycerol (dioctadec-11-enoyl, n-C18:1) [cytosol]. 1,2 diacylglycerol transport via flipping (periplasm to cytoplasm, n-C18:1), no gene assigned.
- 2-dodecanoyl-sn-glycerol 3-phosphate [periplasm] → 2-dodecanoyl-sn-glycerol 3-phosphate [cytosol]. 2-Acyl-sn-glycero-3-phosphatidate (n-C12:0) transporter via facilitated diffusion (periplasm), no gene assigned.
- 2-tetradecanoyl-sn-glycerol 3-phosphate [periplasm] → 2-tetradecanoyl-sn-glycerol 3-phosphate [cytosol]. 2-Acyl-sn-glycero-3-phosphatidate (n-C14:0) transporter via facilitated diffusion (periplasm), no gene assigned.
- 2-hexadec-9-enoyl-sn-glycerol 3-phosphate [periplasm] → 2-hexadec-9-enoyl-sn-glycerol 3-phosphate [cytosol]. 2-Acyl-sn-glycero-3-phosphatidate (n-C16:1) transporter via facilitated diffusion (periplasm), no gene assigned.
- 2-octadecanoyl-sn-glycerol 3-phosphate [periplasm] → 2-octadecanoyl-sn-glycerol 3-phosphate [cytosol]. 2-Acyl-sn-glycero-3-phosphatidate (n-C18:0) transporter via facilitated diffusion (periplasm), no gene assigned.
- 2-octadec-11-enoyl-sn-glycerol 3-phosphate [periplasm] → 2-octadec-11-enoyl-sn-glycerol 3-phosphate [cytosol]. 2-Acyl-sn-glycero-3-phosphatidate (n-C18:1) transporter via facilitated diffusion (periplasm), no gene assigned.
- 2-Acyl-sn-glycero-3-phosphoethanolamine (n-C12:0) [periplasm] → 2-Acyl-sn-glycero-3-phosphoethanolamine (n-C12:0) [cytosol]. 2-Acyl-sn-glycero-3-phosphoethanolamine (n-C12:0) transporter via facilitated diffusion (periplasm), no gene assigned.
- 2-Acyl-sn-glycero-3-phosphoethanolamine (n-C14:0) [periplasm] → 2-Acyl-sn-glycero-3-phosphoethanolamine (n-C14:0) [cytosol]. 2-Acyl-sn-glycero-3-phosphoethanolamine (n-C14:0) transporter via facilitated diffusion (periplasm), no gene assigned.
- 2-Acyl-sn-glycero-3-phosphoethanolamine (n-C14:1) [periplasm] → 2-Acyl-sn-glycero-3-phosphoethanolamine (n-C14:1) [cytosol]. 2-Acyl-sn-glycero-3-phosphoethanolamine (n-C14:1) transporter via facilitated diffusion (periplasm), no gene assigned.
- 2-Acyl-sn-glycero-3-phosphoethanolamine (n-C16:0) [periplasm] → 2-Acyl-sn-glycero-3-phosphoethanolamine (n-C16:0) [cytosol]. 2-Acyl-sn-glycero-3-phosphoethanolamine (n-C16:0) transporter via facilitated diffusion (periplasm), no gene assigned.
- 2-Acyl-sn-glycero-3-phosphoethanolamine (n-C18:0) [periplasm] → 2-Acyl-sn-glycero-3-phosphoethanolamine (n-C18:0) [cytosol]. 2-Acyl-sn-glycero-3-phosphoethanolamine (n-C18:0) transporter via facilitated diffusion (periplasm), no gene assigned.
- 2-Acyl-sn-glycero-3-phosphoethanolamine (n-C18:1) [periplasm] → 2-Acyl-sn-glycero-3-phosphoethanolamine (n-C18:1) [cytosol]. 2-Acyl-sn-glycero-3-phosphoethanolamine (n-C18:1) transporter via facilitated diffusion (periplasm), no gene assigned.
- 2-Acyl-sn-glycero-3-phosphoglycerol (n-C16:0) [periplasm] → 2-Acyl-sn-glycero-3-phosphoglycerol (n-C16:0) [cytosol]. 2-Acyl-sn-glycero-3-phosphoglycerol (n-C16:0) transporter via facilitated diffusion (periplasm), no gene assigned.
- H+ [periplasm] + 4-Hydroxyphenylacetate [periplasm] → H+ [cytosol] + 4-Hydroxyphenylacetate [cytosol]. 4 hydroxyphenylacetate transport in via proton symport periplasm, encoded by WP_009242984.1.
- Phosphoenolpyruvate [cytosol] + N-Acetyl-D-glucosamine [periplasm] → N-Acetyl-D-glucosamine 6-phosphate [cytosol] + Pyruvate [cytosol]. N-Acetyl-D-glucosamine transport via PEP:Pyr PTS  (periplasm), encoded by WP_004845824.1 and WP_004847651.1 and WP_009242210.1.
- ATP [cytosol] + H2O [cytosol] + L-Arginine [periplasm] → ADP [cytosol] + L-Arginine [cytosol] + H+ [cytosol] + Phosphate [cytosol]. L-arginine transport via ABC system (periplasm) (EC 3.6.3.21), encoded by WP_004846450.1 and WP_009243396.1.
- L-Aspartate [periplasm] + 3 H+ [periplasm] → L-Aspartate [cytosol] + 3 H+ [cytosol]. L-asparate transport via proton symport (3 H) (periplasm), encoded by WP_004847639.1.
- Phosphoenolpyruvate [cytosol] + Cellobiose [extracellular space] → Pyruvate [cytosol] + 6pgg c [cytosol]. Cellobiose transport via PEPPyr PTS, no gene assigned.
- ATP [cytosol] + H2O [cytosol] + Cu2+ [periplasm] → ADP [cytosol] + Cu2+ [cytosol] + H+ [cytosol] + Phosphate [cytosol]. Copper transport via ABC system (periplasm) (EC 3.6.3.4), encoded by WP_004846129.1 and WP_004846130.1 and WP_004846131.1.
- H+ [periplasm] + D Arabinose [cytosol] → H+ [cytosol] + D Arabinose [periplasm]. D-arabinose transport via proton antiport (periplasm), encoded by WP_009242239.1.
- GTP [cytosol] + H2O [cytosol] + Fe2+ [periplasm] → Fe2+ [cytosol] + GDP [cytosol] + H+ [cytosol] + Phosphate [cytosol]. Iron (II) transport via ABC system (GTP) (periplasm), encoded by WP_004845555.1.
- GTP [cytosol] + H2O [cytosol] + Fe3+ [periplasm] → Fe3+ [cytosol] + GDP [cytosol] + H+ [cytosol] + Phosphate [cytosol]. Iron (III) transport via ABC system (GTP) (periplasm), encoded by WP_004845555.1.
- ATP [cytosol] + Enterochelin [cytosol] + H2O [cytosol] → ADP [cytosol] + H+ [cytosol] + Phosphate [cytosol] + Enterochelin [periplasm]. Enterochelin transport2 via ABC system periplasm, encoded by WP_009242389.1.
- Fumarate [periplasm] + 3 H+ [periplasm] → Fumarate [cytosol] + 3 H+ [cytosol]. Fumarate transport via proton symport (3 H) (periplasm), encoded by WP_004847639.1.
- Succinate [cytosol] + Fumarate [periplasm] ⇌ Fumarate [cytosol] + Succinate [periplasm]. Succinate:fumarate antiporter (periplasm), encoded by WP_004847639.1.
- 3 H+ [periplasm] + Succinate [periplasm] → 3 H+ [cytosol] + Succinate [cytosol]. Succintate transport via proton symport (3 H) (periplasm), encoded by WP_004847639.1.
- ATP [cytosol] + H2O [cytosol] + D-Galactose [periplasm] → ADP [cytosol] + D-Galactose [cytosol] + H+ [cytosol] + Phosphate [cytosol]. D-galactose transport via ABC system (periplasm) (EC 3.6.3.17), encoded by WP_004845790.1 and WP_004845797.1 and WP_009242220.1.
- D-Galactose [periplasm] + H+ [periplasm] → D-Galactose [cytosol] + H+ [cytosol]. D-galactose transport in via proton symport (periplasm), encoded by WP_004846495.1.
- ATP [cytosol] + H2O [cytosol] + D-Glucose [periplasm] → ADP [cytosol] + D-Glucose [cytosol] + H+ [cytosol] + Phosphate [cytosol]. D-glucose transport via ABC system (periplasm) (EC 3.6.3.17), encoded by WP_004845790.1 and WP_004845797.1 and WP_009242220.1.
- Phosphoenolpyruvate [cytosol] + D-Glucose [periplasm] → D-Glucose 6-phosphate [cytosol] + Pyruvate [cytosol]. D-glucose transport via PEP:Pyr PTS (periplasm), encoded by WP_004847651.1 and WP_009242210.1.
- D-Glucose [periplasm] + H+ [periplasm] → D-Glucose [cytosol] + H+ [cytosol]. D-glucose transport in via proton symport (periplasm), encoded by WP_004846495.1.
- Glycerol [cytosol] ⇌ Glycerol [periplasm]. Glycerol transport via channel (periplasm), spontaneous (no gene).
- H2O [periplasm] ⇌ H2O [cytosol]. H2O transport via diffusion (periplasm), spontaneous (no gene).
- ATP [cytosol] + H2O [cytosol] + L-Histidine [periplasm] → ADP [cytosol] + H+ [cytosol] + L-Histidine [cytosol] + Phosphate [cytosol]. L-histidine transport via ABC system (periplasm) (EC 3.6.3.21), encoded by WP_004846450.1 and WP_009243396.1.
- H+ [periplasm] + L-Histidine [periplasm] ⇌ H+ [cytosol] + L-Histidine [cytosol]. L-histidine reversible transport via proton symport (periplasm), no gene assigned.
- L-alanine-L-glutamate [periplasm] + H+ [periplasm] → L-alanine-L-glutamate [cytosol] + H+ [cytosol]. L-alanyl-L-glutamate transport in via proton symport (periplasm), no gene assigned.
- H+ [periplasm] + Lactose [periplasm] ⇌ H+ [cytosol] + Lactose [cytosol]. Lactose transport via proton symport (periplasm), no gene assigned.
- ATP [cytosol] + H2O [cytosol] + L-Lysine [periplasm] → ADP [cytosol] + H+ [cytosol] + L-Lysine [cytosol] + Phosphate [cytosol]. L-lysine transport via ABC system (periplasm) (EC 3.6.3.21), encoded by WP_004846450.1 and WP_009243396.1.
- 3 H+ [periplasm] + L-Malate [periplasm] → 3 H+ [cytosol] + L-Malate [cytosol]. Malate transport via proton symport (3 H) (periplasm), encoded by WP_004847639.1.
- Potassium [cytosol] + Ammonium [periplasm] → Ammonium [cytosol] + Potassium [periplasm]. Ammonium transport out via K+ antiport (periplasm), no gene assigned.
- ATP [cytosol] + H2O [cytosol] + 1,2-didodecanoyl-sn-glycerol 3-phosphate [cytosol] → ADP [cytosol] + H+ [cytosol] + Phosphate [cytosol] + 1,2-didodecanoyl-sn-glycerol 3-phosphate [periplasm]. Phosphatidate transport via ABC system (n-C12:0, periplasm), encoded by WP_004848054.1 or WP_009320720.1.
- ATP [cytosol] + H2O [cytosol] + 1,2-ditetradecanoyl-sn-glycerol 3-phosphate [cytosol] → ADP [cytosol] + H+ [cytosol] + Phosphate [cytosol] + 1,2-ditetradecanoyl-sn-glycerol 3-phosphate [periplasm]. Phosphatidate transport via ABC system (n-C14:0, periplasm), encoded by WP_004848054.1 or WP_009320720.1.
- ATP [cytosol] + H2O [cytosol] + 1,2-ditetradec-7-enoyl-sn-glycerol 3-phosphate [cytosol] → ADP [cytosol] + H+ [cytosol] + Phosphate [cytosol] + 1,2-ditetradec-7-enoyl-sn-glycerol 3-phosphate [periplasm]. Phosphatidate transport via ABC system (n-C14:1, periplasm), encoded by WP_004848054.1 or WP_009320720.1.
- ATP [cytosol] + H2O [cytosol] + 1,2-dihexadecanoyl-sn-glycerol 3-phosphate [cytosol] → ADP [cytosol] + H+ [cytosol] + Phosphate [cytosol] + 1,2-dihexadecanoyl-sn-glycerol 3-phosphate [periplasm]. Phosphatidate transport via ABC system (n-C16:0, periplasm), encoded by WP_004848054.1 or WP_009320720.1.
- ATP [cytosol] + H2O [cytosol] + 1,2-dihexadec-9-enoyl-sn-glycerol 3-phosphate [cytosol] → ADP [cytosol] + H+ [cytosol] + Phosphate [cytosol] + 1,2-dihexadec-9-enoyl-sn-glycerol 3-phosphate [periplasm]. Phosphatidate transport via ABC system (n-C16:1, periplasm), encoded by WP_004848054.1 or WP_009320720.1.
- ATP [cytosol] + H2O [cytosol] + 1,2-dioctadecanoyl-sn-glycerol 3-phosphate [cytosol] → ADP [cytosol] + H+ [cytosol] + Phosphate [cytosol] + 1,2-dioctadecanoyl-sn-glycerol 3-phosphate [periplasm]. Phosphatidate transport via ABC system (n-C18:0, periplasm), encoded by WP_004848054.1 or WP_009320720.1.
- ATP [cytosol] + H2O [cytosol] + 1,2-dioctadec-11-enoyl-sn-glycerol 3-phosphate [cytosol] → ADP [cytosol] + H+ [cytosol] + Phosphate [cytosol] + 1,2-dioctadec-11-enoyl-sn-glycerol 3-phosphate [periplasm]. Phosphatidate transport via ABC system (n-C18:1, periplasm), encoded by WP_004848054.1 or WP_009320720.1.
- ATP [cytosol] + H2O [cytosol] + Phosphatidylethanolamine (didodecanoyl, n-C12:0) [cytosol] → ADP [cytosol] + H+ [cytosol] + Phosphate [cytosol] + Phosphatidylethanolamine (didodecanoyl, n-C12:0) [periplasm]. Phosphatidylethanolamine transport via ABC system (n-C12:0, periplasm), encoded by WP_004848054.1 or WP_009242532.1 or WP_009320720.1.
- ATP [cytosol] + H2O [cytosol] + Phosphatidylethanolamine (ditetradecanoyl, n-C14:0) [cytosol] → ADP [cytosol] + H+ [cytosol] + Phosphate [cytosol] + Phosphatidylethanolamine (ditetradecanoyl, n-C14:0) [periplasm]. Phosphatidylethanolamine transport via ABC system (n-C14:0, periplasm), encoded by WP_004848054.1 or WP_009320720.1.
- ATP [cytosol] + H2O [cytosol] + Phosphatidylethanolamine (ditetradec-7-enoyl, n-C14:1) [cytosol] → ADP [cytosol] + H+ [cytosol] + Phosphate [cytosol] + Phosphatidylethanolamine (ditetradec-7-enoyl, n-C14:1) [periplasm]. Phosphatidylethanolamine transport via ABC system (n-C14:1, periplasm), encoded by WP_004848054.1 or WP_009320720.1.
- ATP [cytosol] + H2O [cytosol] + Phosphatidylethanolamine (dihexadecanoyl, n-C16:0) [cytosol] → ADP [cytosol] + H+ [cytosol] + Phosphate [cytosol] + Phosphatidylethanolamine (dihexadecanoyl, n-C16:0) [periplasm]. Phosphatidylethanolamine transport via ABC system (n-C16:0, periplasm), encoded by WP_004848054.1 or WP_009242532.1 or WP_009320720.1.
- ATP [cytosol] + H2O [cytosol] + Phosphatidylethanolamine (dioctadecanoyl, n-C18:0) [cytosol] → ADP [cytosol] + H+ [cytosol] + Phosphate [cytosol] + Phosphatidylethanolamine (dioctadecanoyl, n-C18:0) [periplasm]. Phosphatidylethanolamine transport via ABC system (n-C18:0, periplasm), encoded by WP_004848054.1 or WP_009242532.1 or WP_009320720.1.
- ATP [cytosol] + H2O [cytosol] + Phosphatidylethanolamine (dioctadec-11-enoyl, n-C18:1) [cytosol] → ADP [cytosol] + H+ [cytosol] + Phosphate [cytosol] + Phosphatidylethanolamine (dioctadec-11-enoyl, n-C18:1) [periplasm]. Phosphatidylethanolamine transport via ABC system (n-C18:1, periplasm), encoded by WP_004848054.1 or WP_009242532.1 or WP_009320720.1.
- ATP [cytosol] + H2O [cytosol] + Phosphatidylglycerol (didodecanoyl, n-C12:0) [cytosol] → ADP [cytosol] + H+ [cytosol] + Phosphate [cytosol] + Phosphatidylglycerol (didodecanoyl, n-C12:0) [periplasm]. Phosphatidylglycerol transport via ABC system (n-C12:0, periplasm), encoded by WP_004848054.1 or WP_009320720.1.
- ATP [cytosol] + H2O [cytosol] + Phosphatidylglycerol (ditetradecanoyl, n-C14:0) [cytosol] → ADP [cytosol] + H+ [cytosol] + Phosphate [cytosol] + Phosphatidylglycerol (ditetradecanoyl, n-C14:0) [periplasm]. Phosphatidylglycerol transport via ABC system (n-C14:0, periplasm), encoded by WP_004848054.1 or WP_009320720.1.
- ATP [cytosol] + H2O [cytosol] + Phosphatidylglycerol (ditetradec-7-enoyl, n-C14:1) [cytosol] → ADP [cytosol] + H+ [cytosol] + Phosphate [cytosol] + Phosphatidylglycerol (ditetradec-7-enoyl, n-C14:1) [periplasm]. Phosphatidylglycerol transport via ABC system (n-C14:1, periplasm), encoded by WP_004848054.1 or WP_009320720.1.
- ATP [cytosol] + H2O [cytosol] + Phosphatidylglycerol (dihexadecanoyl, n-C16:0) [cytosol] → ADP [cytosol] + H+ [cytosol] + Phosphate [cytosol] + Phosphatidylglycerol (dihexadecanoyl, n-C16:0) [periplasm]. Phosphatidylglycerol transport via ABC system (n-C16:0, periplasm), encoded by WP_004848054.1 or WP_009320720.1.
- ATP [cytosol] + H2O [cytosol] + Phosphatidylglycerol (dihexadec-9-enoyl, n-C16:1) [cytosol] → ADP [cytosol] + H+ [cytosol] + Phosphate [cytosol] + Phosphatidylglycerol (dihexadec-9-enoyl, n-C16:1) [periplasm]. Phosphatidylglycerol transport via ABC system (n-C16:1, periplasm), encoded by WP_004848054.1 or WP_009320720.1.
- ATP [cytosol] + H2O [cytosol] + Phosphatidylglycerol (dioctadecanoyl, n-C18:0) [cytosol] → ADP [cytosol] + H+ [cytosol] + Phosphate [cytosol] + Phosphatidylglycerol (dioctadecanoyl, n-C18:0) [periplasm]. Phosphatidylglycerol transport via ABC system (n-C18:0, periplasm), encoded by WP_004848054.1 or WP_009320720.1.
- ATP [cytosol] + H2O [cytosol] + Phosphatidylglycerol (dioctadec-11-enoyl, n-C18:1) [cytosol] → ADP [cytosol] + H+ [cytosol] + Phosphate [cytosol] + Phosphatidylglycerol (dioctadec-11-enoyl, n-C18:1) [periplasm]. Phosphatidylglycerol transport via ABC system (n-C18:1, periplasm), encoded by WP_004848054.1 or WP_009320720.1.
- ATP [cytosol] + H2O [cytosol] + Phosphatidylglycerophosphate (didodecanoyl, n-C12:0) [cytosol] → ADP [cytosol] + H+ [cytosol] + Phosphate [cytosol] + Phosphatidylglycerophosphate (didodecanoyl, n-C12:0) [periplasm]. Phosphatidylglycerophosphate transport via ABC system (n-C12:0, periplasm), encoded by WP_004848054.1 or WP_009242532.1 or WP_009320720.1.
- ATP [cytosol] + H2O [cytosol] + Phosphatidylglycerophosphate (ditetradecanoyl, n-C14:0) [cytosol] → ADP [cytosol] + H+ [cytosol] + Phosphate [cytosol] + Phosphatidylglycerophosphate (ditetradecanoyl, n-C14:0) [periplasm]. Phosphatidylglycerophosphate transport via ABC system (n-C14:0, periplasm), encoded by WP_004848054.1 or WP_009320720.1.
- ATP [cytosol] + H2O [cytosol] + Phosphatidylglycerophosphate (dihexadecanoyl, n-C16:0) [cytosol] → ADP [cytosol] + H+ [cytosol] + Phosphate [cytosol] + Phosphatidylglycerophosphate (dihexadecanoyl, n-C16:0) [periplasm]. Phosphatidylglycerophosphate transport via ABC system (n-C16:0, periplasm), encoded by WP_004848054.1 or WP_009242532.1 or WP_009320720.1.
- ATP [cytosol] + H2O [cytosol] + Phosphatidylglycerophosphate (dihexadec-9-enoyl, n-C16:1) [cytosol] → ADP [cytosol] + H+ [cytosol] + Phosphate [cytosol] + Phosphatidylglycerophosphate (dihexadec-9-enoyl, n-C16:1) [periplasm]. Phosphatidylglycerophosphate transport via ABC system (n-C16:1, periplasm), encoded by WP_004848054.1 or WP_009242532.1 or WP_009320720.1.
- ATP [cytosol] + H2O [cytosol] + Phosphatidylglycerophosphate (dioctadecanoyl, n-C18:0) [cytosol] → ADP [cytosol] + H+ [cytosol] + Phosphate [cytosol] + Phosphatidylglycerophosphate (dioctadecanoyl, n-C18:0) [periplasm]. Phosphatidylglycerophosphate transport via ABC system (n-C18:0, periplasm), encoded by WP_004848054.1 or WP_009242532.1 or WP_009320720.1.
- ATP [cytosol] + H2O [cytosol] + Phosphatidylglycerophosphate (dioctadec-11-enoyl, n-C18:1) [cytosol] → ADP [cytosol] + H+ [cytosol] + Phosphate [cytosol] + Phosphatidylglycerophosphate (dioctadec-11-enoyl, n-C18:1) [periplasm]. Phosphatidylglycerophosphate transport via ABC system (n-C18:1, periplasm), encoded by WP_004848054.1 or WP_009242532.1 or WP_009320720.1.
- Sodium [periplasm] + Propionate (n-C3:0) [periplasm] → Sodium [cytosol] + Propionate (n-C3:0) [cytosol]. Na+/Propionate symporter (periplasm), encoded by WP_009243506.1.
- H+ [periplasm] + L-Proline [periplasm] ⇌ H+ [cytosol] + L-Proline [cytosol]. L-proline reversible transport via proton symport (periplasm), no gene assigned.
- Sodium [periplasm] + L-Proline [periplasm] → Sodium [cytosol] + L-Proline [cytosol]. Na+/Proline-L symporter (periplasm), encoded by WP_004845716.1 or WP_009243506.1.
- H+ [periplasm] + Psicoselysine [periplasm] → H+ [cytosol] + Psicoselysine [cytosol]. Psicoselysine transport via proton symport (periplasm), no gene assigned.
- ATP [cytosol] + H2O [cytosol] + Salmochelin-S4 [cytosol] → ADP [cytosol] + H+ [cytosol] + Phosphate [cytosol] + Salmochelin-S4 [periplasm]. Salmochelin S4 transport via ABC system periplasm, encoded by WP_009242389.1.
- D-tartrate [periplasm] ⇌ D-tartrate [cytosol]. D Tartrate facilitated transport periplasm, no gene assigned.
- 3 H+ [periplasm] + D-tartrate [periplasm] → 3 H+ [cytosol] + D-tartrate [cytosol]. D-tartrate transport via proton symport (3 H) (periplasm), encoded by WP_004847639.1.
- H+ [periplasm] + Uracil [periplasm] → H+ [cytosol] + Uracil [cytosol]. Uracil transport in via proton symport (periplasm), encoded by WP_009320650.1.
- H+ [periplasm] + Xanthine [periplasm] → H+ [cytosol] + Xanthine [cytosol]. Xanthine transport in via proton symport (periplasm), encoded by WP_004845443.1.

Genes: WP_009242984.1, WP_004845824.1, WP_004847651.1, WP_009242210.1, WP_004846450.1, WP_009243396.1, WP_004847639.1, WP_004846129.1, WP_004846130.1, WP_004846131.1, WP_009242239.1, WP_004845555.1, WP_009242389.1, WP_004845790.1, WP_004845797.1, WP_009242220.1, WP_004846495.1, WP_004848054.1, WP_009320720.1, WP_009242532.1, WP_009243506.1, WP_004845716.1, WP_009320650.1, WP_004845443.1